Tryptophan metabolism in Spiroplasma culicicola AES-1
Subsystem of KBase model GCF_000565175.1, a genome-scale metabolic model of Spiroplasma culicicola AES-1. It holds 3 reactions.
The model file names no subsystems; reactions are grouped by the subsystem or pathway that their identifiers have in BiGG, VMH, KEGG or MetaCyc, so a group may be only a fragment of its pathway.

1. L-Kynurenine hydrolase (rxn00728_c0), EC 3.7.1.3
   L-Alanine + H+ + Anthranilate => H2O + L-Kynurenine  (cytosol)
   KEGG R00987

2. N-Formyl-L-kynurenine amidohydrolase (rxn01437_c0), EC 3.5.1.9
   Formate + H+ + L-Kynurenine => H2O + N-Formylkynurenine  (cytosol)
   KEGG R01959

3. L-tryptophan:oxygen 2,3-oxidoreductase (decyclizing) (rxn00478_c0), EC 1.13.11.11, 1.13.11.52
   N-Formylkynurenine => O2 + L-Tryptophan  (cytosol)
   KEGG R00678